De Novo Triacylglycerol Biosynthesis TG(20:0/15:0/i-21:0) (SMP0109150, PW110193)

Organism: Bos taurus
Category: Metabolic

Summary
A triglyceride (TG, triacylglycerol, TAG, or triacylglyceride) is an ester derived from glycerol and three fatty acids. Triglycerides are the main constituents of body fat in humans and other animals, as well as vegetable fat. They are also present in the blood to enable the bidirectional transference of adipose fat and blood glucose from the liver, and are a major component of human skin oils (Wikipedia). De novo biosynthesis of triglycerides is also known as the phosphatidic acid pathway, and it is mainly associated with the liver and adipose tissue. All membrane-localized enzymes are coloured dark green in the image. First, dihydroxyacetone phosphate (or glycerone phosphate) from glycolysis is used by the cytosolic enzyme glycerol-3-phosphate dehydrogenase [NAD(+)] to synthesize sn-glycerol 3-phosphate. Second, the mitochondrial outer membrane enzyme glycerol-3-phosphate acyltransferase esterifies an acyl-group to the sn-1 position of sn-glycerol 3-phosphate to form 1-acyl-sn-glycerol 3-phosphate (lysophosphatidic acid or LPA). The next three steps are localized to the endoplasmic reticulum membrane. The enzyme 1-acyl-sn-glycerol-3-phosphate acyltransferase converts LPA into phosphatidic acid (1,2-diacyl-sn-glycerol 3-phosphate) by esterifying an acyl-group to the sn-2 position of the glycerol backbone. Next, magnesium-dependent phosphatidate phosphatase catalyzes the conversion of phosphatidic acid into diacylglycerol. Last, the enzyme diacylglycerol O-acyltransferase synthesizes triacylglycerol from diacylglycerol and a fatty acyl-CoA.

Reactions and transport
1. NADH + Dihydroxyacetone phosphate + Hydrogen Ion => NAD + Glycerol 3-phosphate; catalysed by Glycerol-3-phosphate dehydrogenase [NAD(+)], cytoplasmic (GPD1)
2. Eicosanoyl-CoA + Glycerol 3-phosphate => Coenzyme A + LPA(20:0/0:0); catalysed by Dihydroxyacetone phosphate acyltransferase (GNPAT)
3. Transport: LPA(20:0/0:0) [Mitochondrial Outer Membrane] => LPA(20:0/0:0) [Endoplasmic Reticulum Membrane]
4. LPA(20:0/0:0) + Pentadecanoyl-CoA => Coenzyme A + PA(20:0/15:0); catalysed by 1-acyl-sn-glycerol-3-phosphate acyltransferase alpha (AGPAT1)
5. Water + PA(20:0/15:0) => DG(20:0/15:0/0:0) + Phosphate; catalysed by Lipin 1 (LPIN1)
6. Isoheneicosanoyl-CoA + DG(20:0/15:0/0:0) => Coenzyme A + TG(20:0/15:0/i-21:0); catalysed by Diacylglycerol O-acyltransferase 1 (DGAT1)

Linked pathways
Glycolysis via Dihydroxyacetone phosphate

Proteins
Glycerol-3-phosphate dehydrogenase [NAD(+)], cytoplasmic (GPD1, Q5EA88); Dihydroxyacetone phosphate acyltransferase (GNPAT, A4IF87); Lipin 1 (LPIN1, E1BPE8); Diacylglycerol O-acyltransferase 1 (DGAT1, Q8MK44); 1-acyl-sn-glycerol-3-phosphate acyltransferase alpha (AGPAT1, Q95JH2)

Metabolites
Coenzyme A; DG(20:0/15:0/0:0); Dihydroxyacetone phosphate; Eicosanoyl-CoA; Glycerol 3-phosphate; Hydrogen Ion; Isoheneicosanoyl-CoA; LPA(20:0/0:0); NAD; NADH; PA(20:0/15:0); Pentadecanoyl-CoA; Phosphate; TG(20:0/15:0/i-21:0); Water